A KEGG organism pathway
Organism: Pseudomonas aeruginosa MTB-1 (Prokaryotes > Bacteria > other Gammaproteobacteria > Pseudomonas)
Projected from a reference pathway through KEGG orthologs, so not all of it need apply to this organism.

[Reaction sequence 1]
Step 1: Betaine => N,N-Dimethylglycine. Betaine + NADH + H+ + Oxygen <=> N,N-Dimethylglycine + NAD+ + Formaldehyde + H2O (R13016, EC 1.14.13.251). Catalysed by glycine betaine monooxygenase A: U769_29735; glycine betaine monooxygenase B: U769_29740.
Step 2: N,N-Dimethylglycine => Sarcosine. N,N-Dimethylglycine + 2 Oxidized ferredoxin + H2O <=> Sarcosine + Formaldehyde + 2 Reduced ferredoxin + 2 H+ (R13028, EC 1.5.7.3). Catalysed by N,N-dimethylglycine/sarcosine dehydrogenase: U769_29670; N,N-dimethylglycine/sarcosine dehydrogenase ferredoxin subunit: U769_29675; N,N-dimethylglycine/sarcosine catabolism electron transfer flavoprotein subunit alpha: U769_29680; N,N-dimethylglycine/sarcosine catabolism electron transfer flavoprotein subunit beta: U769_29685.
Step 3: Sarcosine => Glycine. Sarcosine + H2O + Oxygen <=> Glycine + Formaldehyde + Hydrogen peroxide (R00610, EC 1.5.3.1). Catalysed by sarcosine oxidase, subunit alpha: U769_29775; sarcosine oxidase, subunit beta: U769_29765; sarcosine oxidase, subunit delta: U769_29770; sarcosine oxidase, subunit gamma: U769_29780. Alternatively: Sarcosine + Tetrahydrofolate + Oxygen <=> Glycine + 5,10-Methylenetetrahydrofolate + Hydrogen peroxide (R12967, EC 1.5.3.24). Catalysed by sarcosine oxidase, subunit alpha: U769_29775; sarcosine oxidase, subunit beta: U769_29765; sarcosine oxidase, subunit delta: U769_29770; sarcosine oxidase, subunit gamma: U769_29780. Alternatively: Sarcosine + 2 Oxidized ferredoxin + H2O <=> Glycine + Formaldehyde + 2 Reduced ferredoxin + 2 H+ (R13029, EC 1.5.7.3). Catalysed by N,N-dimethylglycine/sarcosine dehydrogenase: U769_29670; N,N-dimethylglycine/sarcosine dehydrogenase ferredoxin subunit: U769_29675; N,N-dimethylglycine/sarcosine catabolism electron transfer flavoprotein subunit alpha: U769_29680; N,N-dimethylglycine/sarcosine catabolism electron transfer flavoprotein subunit beta: U769_29685.
Step 4: Glycine <=> L-Serine. 5,10-Methylenetetrahydrofolate + Glycine + H2O <=> Tetrahydrofolate + L-Serine (R00945, EC 2.1.2.1). Catalysed by glycine hydroxymethyltransferase: glyA (U769_13005), glyA (U769_25205), glyA (U769_29760).
Step 5: L-Serine => Pyruvate. L-Serine <=> Pyruvate + Ammonia (R00220, EC 4.3.1.17, 4.3.1.19). Catalysed by L-serine dehydratase: U769_13010, U769_29575; threonine dehydratase: U769_01700, U769_19120, U769_21560.

[Reaction sequence 2]
Step 1: L-Aspartate => 4-Phospho-L-aspartate. ATP + L-Aspartate <=> ADP + 4-Phospho-L-aspartate (R00480, EC 2.7.2.4). Catalysed by aspartate kinase: U769_21290.
Step 2: 4-Phospho-L-aspartate => L-Aspartate 4-semialdehyde. L-Aspartate 4-semialdehyde + Orthophosphate + NADP+ <=> 4-Phospho-L-aspartate + NADPH + H+ (R02291, EC 1.2.1.11). Catalysed by aspartate-semialdehyde dehydrogenase: U769_09315.
Step 3: L-Aspartate 4-semialdehyde <=> L-Homoserine. L-Homoserine + NAD+ <=> L-Aspartate 4-semialdehyde + NADH + H+ (R01773, EC 1.1.1.3). Catalysed by homoserine dehydrogenase: U769_06195. Alternatively: L-Homoserine + NADP+ <=> L-Aspartate 4-semialdehyde + NADPH + H+ (R01775, EC 1.1.1.3). Catalysed by homoserine dehydrogenase: U769_06195.
Step 4: L-Homoserine => O-Phospho-L-homoserine. ATP + L-Homoserine <=> ADP + O-Phospho-L-homoserine (R01771, EC 2.7.1.39). Catalysed by phosphoserine / homoserine phosphotransferase: thrH (U769_16930); homoserine kinase type II: U769_30170.
Step 5: O-Phospho-L-homoserine => L-Threonine. O-Phospho-L-homoserine + H2O <=> L-Threonine + Orthophosphate (R01466, EC 4.2.3.1). Catalysed by threonine synthase: U769_06200.

[Reaction sequence 3]
Step 1: 3-Phospho-D-glycerate <=> 3-Phosphonooxypyruvate. 3-Phospho-D-glycerate + NAD+ <=> 3-Phosphonooxypyruvate + NADH + H+ (R01513, EC 1.1.1.95). Catalysed by D-3-phosphoglycerate dehydrogenase / 2-oxoglutarate reductase: U769_01625.
Step 2: 3-Phosphonooxypyruvate <=> O-Phospho-L-serine. O-Phospho-L-serine + 2-Oxoglutarate <=> 3-Phosphonooxypyruvate + L-Glutamate (R04173, EC 2.6.1.52). Catalysed by phosphoserine aminotransferase: U769_09080.
Step 3: O-Phospho-L-serine => L-Serine. O-Phospho-L-serine + H2O <=> L-Serine + Orthophosphate (R00582, EC 3.1.3.3). Catalysed by phosphoserine phosphatase: U769_27175; phosphoserine / homoserine phosphotransferase: thrH.

[Reaction sequence 4]
Step 1: Choline => Betaine aldehyde. Choline + Acceptor <=> Betaine aldehyde + Reduced acceptor (R01025, EC 1.1.99.1). Catalysed by choline dehydrogenase: U769_29540.
Step 2: Betaine aldehyde => Betaine. Betaine aldehyde + NAD+ + H2O <=> Betaine + NADH + 2 H+ (R02565, EC 1.2.1.8). Catalysed by betaine-aldehyde dehydrogenase: U769_29545. Alternatively: Betaine aldehyde + NADP+ + H2O <=> Betaine + NADPH + 2 H+ (R02566, EC 1.2.1.8). Catalysed by betaine-aldehyde dehydrogenase: U769_29545.

[Reaction sequence 5]
Step 1: Glycine + Lipoylprotein <=> [Protein]-S8-aminomethyldihydrolipoyllysine + CO2 (R03425, EC 1.4.4.2). Catalysed by glycine cleavage system P protein (glycine dehydrogenase): U769_13000, U769_28710.
Step 2: [Protein]-S8-aminomethyldihydrolipoyllysine + Tetrahydrofolate <=> Dihydrolipoylprotein + 5,10-Methylenetetrahydrofolate + Ammonia (R04125, EC 2.1.2.10). Catalysed by glycine cleavage system T protein (aminomethyltransferase): gcvT (U769_13015), gcvT (U769_28720).
Step 3: Dihydrolipoylprotein => Lipoylprotein. Dihydrolipoylprotein + NAD+ <=> Lipoylprotein + NADH + H+ (R03815, EC 1.8.1.4). Catalysed by dihydrolipoyl dehydrogenase: U769_13955, U769_17805, U769_26505.
Step 4: From the substrate of step 2: Glycine + Tetrahydrofolate => Ammonia + 5,10-Methylenetetrahydrofolate. Glycine + Tetrahydrofolate + NAD+ <=> 5,10-Methylenetetrahydrofolate + Ammonia + CO2 + NADH + H+ (R01221, EC 1.4.1.27). Catalysed by glycine cleavage system P protein (glycine dehydrogenase): U769_13000, U769_28710; dihydrolipoyl dehydrogenase: U769_13955, U769_17805, U769_26505; glycine cleavage system T protein (aminomethyltransferase): gcvT; glycine cleavage system H protein: U769_08775, U769_12995, U769_26325, U769_28715.

[Reaction sequence 6]
Step 1: L-Serine + L-Homocysteine => L-Cystathionine. L-Serine + L-Homocysteine <=> L-Cystathionine + H2O (R01290, EC 4.2.1.22). Catalysed by cystathionine beta-synthase: U769_02060.
Step 2: L-Cystathionine <=> L-Cysteine. L-Cystathionine + H2O <=> L-Cysteine + Ammonia + 2-Oxobutanoate (R01001, EC 4.4.1.1). Catalysed by cystathionine gamma-lyase: U769_02065.

[Further reactions]
L-Aspartate 4-semialdehyde => L-2,4-Diaminobutanoate. L-Glutamate + L-Aspartate 4-semialdehyde <=> 2-Oxoglutarate + L-2,4-Diaminobutanoate (R06977, EC 2.6.1.76). Catalysed by diaminobutyrate-2-oxoglutarate transaminase: U769_13170, U769_14175.
L-Threonine <=> Glycine. L-Threonine <=> Glycine + Acetaldehyde (R00751, EC 4.1.2.48). Catalysed by threonine aldolase: U769_21300, U769_29750.
Aminoacetone => Methylglyoxal. Aminoacetone + H2O + Oxygen <=> Methylglyoxal + Ammonia + Hydrogen peroxide (R02529, EC 1.4.3.4). Catalysed by monoamine oxidase: U769_02170.
Glycine <=> L-Allothreonine. L-Allothreonine <=> Glycine + Acetaldehyde (R06171, EC 4.1.2.48). Catalysed by threonine aldolase: U769_21300, U769_29750.
L-Threonine => 2-Oxobutanoate. L-Threonine <=> 2-Oxobutanoate + Ammonia (R00996, EC 4.3.1.19). Catalysed by threonine dehydratase: U769_01700, U769_19120, U769_21560.
D-Serine <=> Pyruvate. D-Serine <=> Pyruvate + Ammonia (R00221, EC 4.3.1.18). Catalysed by D-serine dehydratase: U769_08060.
L-Serine => L-Cysteine. L-Serine + Hydrogen sulfide <=> L-Cysteine + H2O (R00891, EC 4.2.1.22). Catalysed by cystathionine beta-synthase: U769_02060.
L-Serine => Phosphatidylserine. CDP-diacylglycerol + L-Serine <=> CMP + Phosphatidylserine (R01800, EC 2.7.8.8). Catalysed by CDP-diacylglycerol---serine O-phosphatidyltransferase: U769_25785.
L-Serine => L-Tryptophan. L-Serine + Indoleglycerol phosphate <=> L-Tryptophan + D-Glyceraldehyde 3-phosphate + H2O (R02722, EC 4.2.1.20). Catalysed by tryptophan synthase alpha chain: trpA (U769_00180); tryptophan synthase beta chain: U769_00185.
D-Glycerate <=> Hydroxypyruvate. D-Glycerate + NAD+ <=> Hydroxypyruvate + NADH + H+ (R01388, EC 1.1.1.29, 1.1.1.81). Catalysed by glycerate dehydrogenase: U769_25330; glyoxylate/hydroxypyruvate/2-ketogluconate reductase: U769_05375.
D-Glycerate <=> Hydroxypyruvate. D-Glycerate + NADP+ <=> Hydroxypyruvate + NADPH + H+ (R01392, EC 1.1.1.79, 1.1.1.81). Catalysed by glyoxylate/hydroxypyruvate/2-ketogluconate reductase: U769_05375.
D-Glycerate => 2-Phospho-D-glycerate. D-Glycerate + ATP <=> 2-Phospho-D-glycerate + ADP (R08572, EC 2.7.1.165). Catalysed by glycerate 2-kinase: U769_20535; glycerate 2-kinase: U769_18265.
2-Phospho-D-glycerate <=> 3-Phospho-D-glycerate (R01518, EC 5.4.2.12). Catalysed by 2,3-bisphosphoglycerate-independent phosphoglycerate mutase: U769_28015.

[Compounds on the reference map, across all species]
CO2; Ammonia; Pyruvate; Glycine; Glyoxylate; L-Aspartate; L-Serine; L-Tryptophan; L-Cysteine; Tetrahydrofolate; 2-Oxobutanoate; Choline; 5,10-Methylenetetrahydrofolate; Hydroxypyruvate; L-Threonine; 3-Phospho-D-glycerate; Sarcosine; D-Glycerate; L-Homoserine; Creatine; 5-Aminolevulinate; L-Aspartate 4-semialdehyde; Methylglyoxal; Betaine aldehyde; Guanidinoacetate; 2-Phospho-D-glycerate; Betaine; D-Serine; 1,3-Diaminopropane; O-Phospho-L-serine; N,N-Dimethylglycine; O-Phospho-L-homoserine; [Protein]-S8-aminomethyldihydrolipoyllysine; Aminoacetone; Lipoylprotein; L-Cystathionine; Phosphatidylserine; Dihydrolipoylprotein; 4-Phospho-L-aspartate; (R)-1-Aminopropan-2-ol; 3-Phosphonooxypyruvate; L-2,4-Diaminobutanoate; L-2-Amino-3-oxobutanoic acid; L-Allothreonine; Ectoine; N(gamma)-Acetyldiaminobutyrate; 5-Hydroxyectoine; N(alpha)-Acetyl-L-2,4-diaminobutyrate

The pathway described above: Glycine, serine and threonine metabolism - Pseudomonas aeruginosa MTB-1
KEGG pathway paem00260
Class: Metabolism > Amino acid metabolism

Serine is derived from 3-phospho-D-glycerate, an intermediate of glycolysis, and glycine is derived from serine. Threonine is an essential amino acid, which animals cannot synthesize. In bacteria and plants, threonine is derived from aspartate.

[Modules complete in this genome]
Serine biosynthesis, glycerate-3P => serine (M00020)
Cysteine biosynthesis, homocysteine + serine => cysteine (M00338)
Threonine biosynthesis, aspartate => homoserine => threonine (M00018)
Betaine biosynthesis, choline => betaine (M00555)
Glycine cleavage system (M00621)
Betaine degradation, bacteria, betaine => pyruvate (M00975)

[Related pathways]
Glycolysis / Gluconeogenesis; Citrate cycle (TCA cycle); Purine metabolism; Alanine, aspartate and glutamate metabolism; Cysteine and methionine metabolism; Valine, leucine and isoleucine biosynthesis; Lysine biosynthesis; Arginine and proline metabolism; Cyanoamino acid metabolism; D-Amino acid metabolism; Glycerophospholipid metabolism; Sphingolipid metabolism; Pyruvate metabolism; Glyoxylate and dicarboxylate metabolism; Propanoate metabolism; Methane metabolism; Porphyrin metabolism; Sulfur metabolism
